Shewanella_baltica_S15_bc12_testmultiplegenomes (TheMEMOLab/SalmonMicrobialGenomeAtlas_SMGA), a genome-scale metabolic model of Shewanella baltica: subsystems with one or two reactions
The model file names no subsystems; reactions are grouped by the subsystem or pathway that their identifiers have in BiGG, VMH, KEGG or MetaCyc, so a group may be only a fragment of its pathway.

1. diphosphate phosphohydrolase, EC 3.6.1.1
   H2O + Diphosphate => H+ + 2 Phosphate  (cytosol)
   Genes: Shewanella_baltica_S15_bc12__testmultiplegenomes.RAST.CDS.4190
Subsystem: (aminomethyl)phosphonate degradation

1. Fe2 plus NAD plus oxidoreductase, EC 1.16.1.7
   H+ + 2 Fe2+ + NAD+ => 2 Iron (Fe3+) + NADH  (cytosol)
   Genes: unknown gene
Subsystem: iron reduction and absorption

1. pyruvate NAD plus 2 oxidoreductase CoA acetylating, EC 1.2.1.-, 1.2.1.M10, 1.2.4.1
   Pyruvate + NAD+ + CoA => CO2 + NADH + Acetyl-CoA  (cytosol)
   Genes: Shewanella_baltica_S15_bc12__testmultiplegenomes.RAST.CDS.425 or Shewanella_baltica_S15_bc12__testmultiplegenomes.RAST.CDS.423 or Shewanella_baltica_S15_bc12__testmultiplegenomes.RAST.CDS.425 or Shewanella_baltica_S15_bc12__testmultiplegenomes.RAST.CDS.424
Subsystem: pyruvate fermentation to acetate and lactate I

1. acetyl CoA phosphate acetyltransferase, EC 2.3.1.8
   Phosphate + Acetyl-CoA <=> CoA + Acetyl phosphate  (cytosol)
   Genes: Shewanella_baltica_S15_bc12__testmultiplegenomes.RAST.CDS.2783 or Shewanella_baltica_S15_bc12__testmultiplegenomes.RAST.CDS.2782
2. ATP acetate phosphotransferase, EC 2.7.2.1, 2.7.2.15
   ATP + Acetate <=> ADP + Acetyl phosphate  (cytosol)
   Genes: Shewanella_baltica_S15_bc12__testmultiplegenomes.RAST.CDS.2781
Subsystem: Taurine and hypotaurine metabolism

1. superoxide superoxide oxidoreductase, EC 1.15.1.1
   O2 + Hydrogen peroxide => 2 H+ + 2 Superoxide anion  (cytosol)
   Genes: Shewanella_baltica_S15_bc12__testmultiplegenomes.RAST.CDS.1884
Subsystem: superoxide radicals degradation

1. alanine racemase, EC 5.1.1.1
   D-Alanine => L-Alanine  (cytosol)
   Genes: Shewanella_baltica_S15_bc12__testmultiplegenomes.RAST.CDS.3823
2. D alanine D alanine ligase ADP forming, EC 6.3.2.4
   ATP + 2 D-Alanine => H+ + ADP + Phosphate + D-Alanyl-D-alanine  (cytosol)
   Genes: Shewanella_baltica_S15_bc12__testmultiplegenomes.RAST.CDS.2110
Subsystem: D-Alanine metabolism

1. Succinate acceptor oxidoreductase, EC 1.3.99.1
   H+ + FAD + Succinate => Fumarate + FADH2  (cytosol)
   Genes: Shewanella_baltica_S15_bc12__testmultiplegenomes.RAST.CDS.2624 or Shewanella_baltica_S15_bc12__testmultiplegenomes.RAST.CDS.2625
2. propanoyl CoA NADP plus 2 oxidoreductase, EC 1.3.1.-, 1.3.1.84
   NADPH + Propenoyl-CoA <=> NADP+ + Propanoyl-CoA  (cytosol)
   Genes: Shewanella_baltica_S15_bc12__testmultiplegenomes.RAST.CDS.4412
Subsystem: Carbon fixation pathways in prokaryotes

1. S 3 hydroxy 3 methylglutaryl CoA acetoacetate lyase acetyl CoA forming, EC 4.1.3.4
   Hydroxymethylglutaryl CoA <=> Acetyl-CoA + Acetoacetate  (cytosol)
   Genes: Shewanella_baltica_S15_bc12__testmultiplegenomes.RAST.CDS.3004
2. succinyl CoA acetoacetate CoA transferase, EC 2.8.3.5
   Succinyl-CoA + Acetoacetate <=> Acetoacetyl-CoA + Succinate  (cytosol)
   Genes: Shewanella_baltica_S15_bc12__testmultiplegenomes.RAST.CDS.3006 or Shewanella_baltica_S15_bc12__testmultiplegenomes.RAST.CDS.3005
Subsystem: Synthesis and degradation of ketone bodies

1. D glucose 6 phosphate NADP plus 1 oxidoreductase, EC 1.1.1.363, 1.1.1.49
   NADP+ + D-Glucose 6-phosphate => H+ + NADPH + 6-phospho-D-glucono-1,5-lactone  (cytosol)
   Genes: Shewanella_baltica_S15_bc12__testmultiplegenomes.RAST.CDS.2156
Subsystem: pentose phosphate pathway (oxidative branch) I

1. Phosphoenolpyruvate glycerone phosphotransferase, EC 2.7.1.121
   Phosphoenolpyruvate + Dihydroxyacetone => Pyruvate + Dihydroxyacetone phosphate  (cytosol)
   Genes: Shewanella_baltica_S15_bc12__testmultiplegenomes.RAST.CDS.2446
Subsystem: glycerol degradation V

1. 1D myo Inositol 1 phosphate phosphohydrolase, EC 3.1.3.25
   H2O + 1D-myo-Inositol 1-phosphate => Phosphate + Myo-Inositol  (cytosol)
   Genes: Shewanella_baltica_S15_bc12__testmultiplegenomes.RAST.CDS.2491
2. 1D myo Inositol 4 phosphate phosphohydrolase, EC 3.1.3.25
   H2O + 1D-myo-Inositol 4-phosphate => Phosphate + Myo-Inositol  (cytosol)
   Genes: Shewanella_baltica_S15_bc12__testmultiplegenomes.RAST.CDS.2491
Subsystem: Inositol phosphate metabolism

1. Acetoacetate CoA ligase AMP forming, EC 6.2.1.16
   ATP + CoA + Acetoacetate => H+ + Diphosphate + AMP + Acetoacetyl-CoA  (cytosol)
   Genes: Shewanella_baltica_S15_bc12__testmultiplegenomes.RAST.CDS.2998 and (Shewanella_baltica_S15_bc12__testmultiplegenomes.RAST.CDS.81 or Shewanella_baltica_S15_bc12__testmultiplegenomes.RAST.CDS.2726 or Shewanella_baltica_S15_bc12__testmultiplegenomes.RAST.CDS.3488 or Shewanella_baltica_S15_bc12__testmultiplegenomes.RAST.CDS.1971 or Shewanella_baltica_S15_bc12__testmultiplegenomes.RAST.CDS.4296)
2. R03544, EC 1.1.1.-
   H+ + NADH + Butanal => NAD+ + Butanol  (cytosol)
   Genes: Shewanella_baltica_S15_bc12__testmultiplegenomes.RAST.CDS.4392
Subsystem: Butanoate metabolism

1. 4 fumarylacetoacetate fumarylhydrolase, EC 3.7.1.2
   H+ + Fumarate + Acetoacetate <=> H2O + 4 Fumarylacetoacetate  (cytosol)
   Genes: Shewanella_baltica_S15_bc12__testmultiplegenomes.RAST.CDS.1511
2. Homogentisate oxygen 1 2 oxidoreductase decyclizing, EC 1.13.11.5
   O2 + Homogentisate => H+ + 4 Maleylacetoacetate  (cytosol)
   Genes: Shewanella_baltica_S15_bc12__testmultiplegenomes.RAST.CDS.2733
Subsystem: Tyrosine metabolism

1. D arabinose 5 phosphate aldose ketose isomerase, EC 5.3.1.13
   D-Arabinose 5-phosphate <=> D-Ribulose 5-phosphate  (cytosol)
   Genes: Shewanella_baltica_S15_bc12__testmultiplegenomes.RAST.CDS.3851
Subsystem: superpathway of (Kdo)2-lipid A biosynthesis

1. L Aspartate 4 semialdehyde hydro lyase adding pyruvate and cyclizing, EC 4.2.1.52
   Pyruvate + L-Aspartate 4-semialdehyde => 2 H2O + H+ + 2,3-Dihydrodipicolinate  (cytosol)
   Genes: Shewanella_baltica_S15_bc12__testmultiplegenomes.RAST.CDS.2664
Subsystem: L-lysine biosynthesis I

1. L Arabinono 1 4 lactone lactonohydrolase, EC 3.1.1.15
   H2O + ab14lac_L => H+ + arabt_L  (cytosol)
   Genes: Shewanella_baltica_S15_bc12__testmultiplegenomes.RAST.CDS.2235 or Shewanella_baltica_S15_bc12__testmultiplegenomes.RAST.CDS.2245
2. L Arabinonate hydro lyase, EC 4.2.1.25
   arabt_L => H2O + 2ddpent  (cytosol)
   Genes: Shewanella_baltica_S15_bc12__testmultiplegenomes.RAST.CDS.2264
Subsystem: Ascorbate and aldarate metabolism

1. D Fructose 1 phosphate D glyceraldehyde 3 phosphate lyase, EC 4.1.2.13
   D-Fructose 1-phosphate <=> Dihydroxyacetone phosphate + D-Glyceraldehyde  (cytosol)
   Genes: Shewanella_baltica_S15_bc12__testmultiplegenomes.RAST.CDS.849
Subsystem: Fructose and mannose metabolism

1. 2 Deoxy D glucose 6 phosphate phosphohydrolase, EC 3.1.3.68
   H2O + 2 Deoxy D glucose 6 phosphate C6H11O8P => H+ + Phosphate + 2 Deoxy D glucose C6H12O5  (cytosol)
   Genes: Shewanella_baltica_S15_bc12__testmultiplegenomes.RAST.CDS.431
Subsystem: 2-deoxy-D-glucose 6-phosphate degradation

1. isobutyryl CoA dehydrogenase, EC 1.3.8.-
   FADH2 + 2-Methylprop-2-enoyl-CoA => H+ + FAD + Isobutyryl-CoA  (cytosol)
   Genes: Shewanella_baltica_S15_bc12__testmultiplegenomes.RAST.CDS.1521
Subsystem: L-valine degradation I

1. 4 Nitrophenyl phosphate phosphohydrolase, EC 3.1.3.1, 3.1.3.2, 3.1.3.41
   H2O + 4-nitrophenyl phosphate(2-) => Phosphate + 4-Nitrophenol  (cytosol)
   Genes: Shewanella_baltica_S15_bc12__testmultiplegenomes.RAST.CDS.3883 or Shewanella_baltica_S15_bc12__testmultiplegenomes.RAST.CDS.3882 or Shewanella_baltica_S15_bc12__testmultiplegenomes.RAST.CDS.2473 or Shewanella_baltica_S15_bc12__testmultiplegenomes.RAST.CDS.4445 or Shewanella_baltica_S15_bc12__testmultiplegenomes.RAST.CDS.3720
Subsystem: Aminobenzoate degradation

1. Isochorismate pyruvate hydrolase, EC 3.3.2.1
   H2O + Isochorismate => Pyruvate + 2,3-Dihydro-2,3-dihydroxybenzoate  (cytosol)
   Genes: Shewanella_baltica_S15_bc12__testmultiplegenomes.RAST.CDS.510 or Shewanella_baltica_S15_bc12__testmultiplegenomes.RAST.CDS.655
Subsystem: Biosynthesis of siderophore group nonribosomal peptides

1. ATP selenide water phosphotransferase, EC 2.7.9.3
   ATP + H2O + Selenide => 2 H+ + Phosphate + AMP + Selenophosphate  (cytosol)
   Genes: Shewanella_baltica_S15_bc12__testmultiplegenomes.RAST.CDS.184
Subsystem: Selenocompound metabolism

1. 5 Glutamyl peptide amino acid 5 glutamyltransferase, EC 2.3.2.2
   L-Glutamate + L-3-Cyanoalanine <=> H2O + Gamma-Glutamyl-beta-cyanoalanine  (cytosol)
   Genes: Shewanella_baltica_S15_bc12__testmultiplegenomes.RAST.CDS.676 or Shewanella_baltica_S15_bc12__testmultiplegenomes.RAST.CDS.2739
Subsystem: Cyanoamino acid metabolism

1. R04293
   2 Amino 3 carboxymuconate semialdehyde => H2O + Quinolinate  (cytosol)
   Genes: unknown gene
Subsystem: Tryptophan metabolism

1. Farnesyl diphosphate Isopentenyl diphosphate farnesyl cistransferase, EC 2.5.1.-
   Isopentenyl diphosphate + Farnesyl diphosphate => H+ + Diphosphate + Trans,trans,cis-Geranylgeranyl diphosphate  (cytosol)
   Genes: Shewanella_baltica_S15_bc12__testmultiplegenomes.RAST.CDS.1476
Subsystem: rubber biosynthesis

1. glycinamide ribonucleotide transformylase, EC 2.1.2.-
   ATP + Formate + N1-(5-Phospho-D-ribosyl)glycinamide => H+ + ADP + Phosphate + N2-Formyl-N1-(5-phospho-D-ribosyl)glycinamide  (cytosol)
   Genes: Shewanella_baltica_S15_bc12__testmultiplegenomes.RAST.CDS.3452
Subsystem: superpathway of purine nucleotides de novo biosynthesis II

1. S hydroxymethylglutathione NADP plus oxidoreductase, EC 1.1.1.284
   NADP+ + Hydroxymethylglutathione <=> H+ + NADPH + S-Formylglutathione  (cytosol)
   Genes: Shewanella_baltica_S15_bc12__testmultiplegenomes.RAST.CDS.2509
Subsystem: formaldehyde oxidation II (glutathione-dependent)

1. S adenosyl L methionine uroporphyrinogen III C methyltransferase, EC 2.1.1.107
   S-Adenosyl-L-methionine + Uroporphyrinogen III <=> H+ + S-Adenosyl-L-homocysteine + pre1  (cytosol)
   Genes: Shewanella_baltica_S15_bc12__testmultiplegenomes.RAST.CDS.3590
2. S adenosyl L methionine precorrin 1 C methyltransferase, EC 2.1.1.107
   S-Adenosyl-L-methionine + pre1 <=> S-Adenosyl-L-homocysteine + Dihydrosirohydrochlorin  (cytosol)
   Genes: Shewanella_baltica_S15_bc12__testmultiplegenomes.RAST.CDS.3590
Subsystem: adenosylcobalamin biosynthesis II (aerobic)

1. geranylgeranyl diphosphate isopentenyl diphosphate transtransferase, EC 2.5.1.81
   Isopentenyl diphosphate + Geranylgeranyl diphosphate => H+ + Diphosphate + All trans Pentaprenyl diphosphate  (cytosol)
   Genes: Shewanella_baltica_S15_bc12__testmultiplegenomes.RAST.CDS.3477
Subsystem: ophiobolin F biosynthesis

1. acyl coenzyme A ligase, EC 6.2.1.3
   ATP + CoA + Tetradecanoate (n-C14:0) => H+ + Diphosphate + AMP + Tetradecanoyl-CoA (n-C14:0CoA)  (cytosol)
   Genes: Shewanella_baltica_S15_bc12__testmultiplegenomes.RAST.CDS.81 or Shewanella_baltica_S15_bc12__testmultiplegenomes.RAST.CDS.2726 or Shewanella_baltica_S15_bc12__testmultiplegenomes.RAST.CDS.3488 or Shewanella_baltica_S15_bc12__testmultiplegenomes.RAST.CDS.1971 or Shewanella_baltica_S15_bc12__testmultiplegenomes.RAST.CDS.4296
2. acyl coenzyme A ligase, EC 6.2.1.3
   ATP + CoA + Octadecanoate (n-C18:0) => H+ + Diphosphate + AMP + Stearoyl-CoA (n-C18:0CoA)  (cytosol)
   Genes: Shewanella_baltica_S15_bc12__testmultiplegenomes.RAST.CDS.2726 or Shewanella_baltica_S15_bc12__testmultiplegenomes.RAST.CDS.3488 or Shewanella_baltica_S15_bc12__testmultiplegenomes.RAST.CDS.81 or Shewanella_baltica_S15_bc12__testmultiplegenomes.RAST.CDS.4296 or Shewanella_baltica_S15_bc12__testmultiplegenomes.RAST.CDS.1971
Subsystem: long-chain fatty acid activation

1. S ribosylhomocysteine lyase, EC 4.4.1.21
   S-Ribosyl-L-homocysteine => 4,5-dihydroxy-2,3-pentanedione + L-Homocysteine  (cytosol)
   Genes: Shewanella_baltica_S15_bc12__testmultiplegenomes.RAST.CDS.950
Subsystem: S-adenosyl-L-methionine cycle I

1. 3 hydroxy 3 4 methylpent 3 en 1 ylglutaryl CoA acetate lyase 7 methyl 3 oxooct 6 enoyl CoA forming, EC 4.1.3.26, 4.1.3.4
   3hgcoa <=> Acetate + 7moonlcoa  (cytosol)
   Genes: Shewanella_baltica_S15_bc12__testmultiplegenomes.RAST.CDS.3004
Subsystem: Geraniol degradation

1. acyl acyl carrier protein synthetase n C10 0, EC 6.2.1.20
   ATP + ACP + Decanoate (n-C10:0) => H+ + Diphosphate + AMP + Decanoyl-ACP (n-C10:0ACP)  (cytosol)
   Genes: Shewanella_baltica_S15_bc12__testmultiplegenomes.RAST.CDS.182 or (Shewanella_baltica_S15_bc12__testmultiplegenomes.RAST.CDS.4307 or Shewanella_baltica_S15_bc12__testmultiplegenomes.RAST.CDS.1817 or Shewanella_baltica_S15_bc12__testmultiplegenomes.RAST.CDS.4306)
Subsystem: 9-decynoate biosynthesis

1. F1 ATPase, EC 3.6.3.14, 7.1.2.2
   ADP [cytosol] + Phosphate [cytosol] + 4 H+ [extracellular space] <=> ATP [cytosol] + H2O [cytosol] + 3 H+ [cytosol]
   Genes: Shewanella_baltica_S15_bc12__testmultiplegenomes.RAST.CDS.4710 or Shewanella_baltica_S15_bc12__testmultiplegenomes.RAST.CDS.4711 or (Shewanella_baltica_S15_bc12__testmultiplegenomes.RAST.CDS.4708 and Shewanella_baltica_S15_bc12__testmultiplegenomes.RAST.CDS.4705 and Shewanella_baltica_S15_bc12__testmultiplegenomes.RAST.CDS.4713 and Shewanella_baltica_S15_bc12__testmultiplegenomes.RAST.CDS.4707 and Shewanella_baltica_S15_bc12__testmultiplegenomes.RAST.CDS.4709 and Shewanella_baltica_S15_bc12__testmultiplegenomes.RAST.CDS.4706) or Shewanella_baltica_S15_bc12__testmultiplegenomes.RAST.CDS.4712
Subsystem: ATP biosynthesis

1. S dihydroorotate quinone oxidoreductase, EC 1.3.3.1, 1.3.5.2
   dhor_S + Ubiquinone-8 => Orotate + Ubiquinol-8  (cytosol)
   Genes: Shewanella_baltica_S15_bc12__testmultiplegenomes.RAST.CDS.2538
Subsystem: superpathway of histidine, purine, and pyrimidine biosynthesis

1. lauroyl CoA hydrolase, EC 3.1.2.2
   H2O + Dodecanoyl-CoA (n-C12:0CoA) => H+ + CoA + Dodecanoate (n-C12:0)  (cytosol)
   Genes: Shewanella_baltica_S15_bc12__testmultiplegenomes.RAST.CDS.2988
Subsystem: sporopollenin precursors biosynthesis

1. Stearoyl CoA hydrolase, EC 3.1.2.2
   H2O + Stearoyl-CoA (n-C18:0CoA) => H+ + CoA + Octadecanoate (n-C18:0)  (cytosol)
   Genes: Shewanella_baltica_S15_bc12__testmultiplegenomes.RAST.CDS.2988
Subsystem: Biosynthesis of unsaturated fatty acids

1. sn glycerol 3 phosphate ubiquinone 8 oxidoreductase, EC 1.1.5.3, 1.1.99.5
   Glycerol 3-phosphate + Ubiquinone-8 => Dihydroxyacetone phosphate + Ubiquinol-8  (cytosol)
   Genes: Shewanella_baltica_S15_bc12__testmultiplegenomes.RAST.CDS.886
2. anaerobic glycerol 3 phosphate dehydrogenase, EC 1.1.5.3, 1.1.99.5
   Glycerol 3-phosphate + 2-Demethylmenaquinone 8 => Dihydroxyacetone phosphate + 2-Demethylmenaquinol 8  (cytosol)
   Genes: Shewanella_baltica_S15_bc12__testmultiplegenomes.RAST.CDS.886
Subsystem: glycerol-3-phosphate to cytochrome bo oxidase electron transfer

1. RXN0 5061c, EC 2.-.-.-
   ADP-L-glycero-D-manno-heptose + Heptosyl-kdo2-lipidA <=> ADP + Heptosyl-heptosyl-kdo2-lipidA  (cytosol)
   Genes: Shewanella_baltica_S15_bc12__testmultiplegenomes.RAST.CDS.4675
Subsystem: Lipid A-core biosynthesis (E. coli K-12)

1. DLACTDEHYDROGFAD RXNcmetaexpCPD 9956, EC 1.1.-.-, 1.1.2.4, 1.1.5.-
   D-Lactate + Ubiquinone-8 => Pyruvate + Ubiquinol-8  (cytosol)
   Genes: Shewanella_baltica_S15_bc12__testmultiplegenomes.RAST.CDS.877
Subsystem: superpathway of methylglyoxal degradation

1. dihydronicotinamide adenine dinucleotide coenzyme Q reductase, EC 1.6.5.2, 1.6.5.3, 1.6.5.9
   H+ + NADH + Ubiquinone-8 => NAD+ + Ubiquinol-8  (cytosol)
   Genes: Shewanella_baltica_S15_bc12__testmultiplegenomes.RAST.CDS.3374 or Shewanella_baltica_S15_bc12__testmultiplegenomes.RAST.CDS.1692
2. fumarate reductase complex ie FRD involved in anaerobic respiration repressed in aerobic respiration, EC 1.3.5.1, 1.3.99.1
   Succinate + Ubiquinone-8 => Fumarate + Ubiquinol-8  (cytosol)
   Genes: (Shewanella_baltica_S15_bc12__testmultiplegenomes.RAST.CDS.3939 or Shewanella_baltica_S15_bc12__testmultiplegenomes.RAST.CDS.400 or Shewanella_baltica_S15_bc12__testmultiplegenomes.RAST.CDS.3938) or (Shewanella_baltica_S15_bc12__testmultiplegenomes.RAST.CDS.2624 and Shewanella_baltica_S15_bc12__testmultiplegenomes.RAST.CDS.2625) or Shewanella_baltica_S15_bc12__testmultiplegenomes.RAST.CDS.2622 or Shewanella_baltica_S15_bc12__testmultiplegenomes.RAST.CDS.2623 or (Shewanella_baltica_S15_bc12__testmultiplegenomes.RAST.CDS.401 or Shewanella_baltica_S15_bc12__testmultiplegenomes.RAST.CDS.3940)
Subsystem: aerobic respiration I (cytochrome c)

1. pyruvic cytochrome b1 dehydrogenase, EC 1.2.2.2, 1.2.5.1
   H2O + Pyruvate + Ubiquinone-8 => CO2 + Acetate + Ubiquinol-8  (cytosol)
   Genes: Shewanella_baltica_S15_bc12__testmultiplegenomes.RAST.CDS.2097
Subsystem: pyruvate to cytochrome bo oxidase electron transfer

1. tungstate transport via ABC system periplasm, EC 7.3.2.g
   ATP [cytosol] + H2O [cytosol] + Tungstate [extracellular space] => H+ [cytosol] + ADP [cytosol] + Phosphate [cytosol] + Tungstate [cytosol]
   Genes: Shewanella_baltica_S15_bc12__testmultiplegenomes.RAST.CDS.4657 or Shewanella_baltica_S15_bc12__testmultiplegenomes.RAST.CDS.4656 or Shewanella_baltica_S15_bc12__testmultiplegenomes.RAST.CDS.4655
Subsystem: bis(tungstenpterin) cofactor biosynthesis

1. acyl CoA sn glycerol 3 phosphate 1 O acyltransferase, EC 2.3.1.15
   Glycerol 3-phosphate + Stearoyl-CoA (n-C18:0CoA) => CoA + 1-octadecanoyl-sn-glycerol 3-phosphate  (cytosol)
   Genes: Shewanella_baltica_S15_bc12__testmultiplegenomes.RAST.CDS.4513
Subsystem: superpathway of phospholipid biosynthesis I (bacteria)

1. RXN 3341c, EC 1.1.1.343, 1.1.1.44
   NAD+ + 6-Phospho-D-gluconate => CO2 + NADH + D-Ribulose 5-phosphate  (cytosol)
   Genes: Shewanella_baltica_S15_bc12__testmultiplegenomes.RAST.CDS.2996
Subsystem: heterolactic fermentation

1. thiamin phosphate synthase, EC 2.5.1.3
   2 H+ + 2-Methyl-4-amino-5-hydroxymethylpyrimidine diphosphate + 2-[(2R,5Z)-2-Carboxy-4-methylthiazol-5(2H)-ylidene]ethyl phosphate => Diphosphate + CO2 + Thiamin monophosphate  (cytosol)
   Genes: Shewanella_baltica_S15_bc12__testmultiplegenomes.RAST.CDS.2416
Subsystem: thiamine diphosphate biosynthesis I (E. coli)

1. octanoyl GcvH transferase, EC 2.3.1.181
   Octanoyl-ACP (n-C8:0ACP) + Gcv-H <=> H+ + ACP + N(6)-octanoyl-L-lysine residue  (cytosol)
   Genes: Shewanella_baltica_S15_bc12__testmultiplegenomes.RAST.CDS.1034
Subsystem: lipoate biosynthesis and incorporation III (Bacillus)

1. RXN 8243c
   Hydrogen peroxide + 6-Amino-2-oxohexanoate => H2O + CO2 + 5-Aminopentanoate  (cytosol)
   Genes: unknown gene
Subsystem: L-lysine degradation VII

1. ATP ThiS adenylyltransferase, EC 2.7.7.73, 2.7.7.M15
   Diphosphate + Adenylated-ThiS-Proteins => ATP + C-terminal Gly-Gly residue  (cytosol)
   Genes: Shewanella_baltica_S15_bc12__testmultiplegenomes.RAST.CDS.2415
2. thiazole synthase, EC 2.8.1.10
   2 H2O + H+ + 2-[(2R,5Z)-2-Carboxy-4-methylthiazol-5(2H)-ylidene]ethyl phosphate + C-terminal Gly-Gly residue => 1-deoxy-D-xylulose 5-phosphate + imogly + C-terminal Gly-NH-CH(2)-C(O)SH residue  (cytosol)
   Genes: Shewanella_baltica_S15_bc12__testmultiplegenomes.RAST.CDS.2413
Subsystem: thiazole biosynthesis II (aerobic bacteria)

1. MobA, EC 2.7.7.77
   GTP + Mo-molybdopterin <=> Diphosphate + MGD  (cytosol)
   Genes: Shewanella_baltica_S15_bc12__testmultiplegenomes.RAST.CDS.4658
Subsystem: guanylyl molybdenum cofactor biosynthesis

1. maltodextrin phosphorylase, EC 2.4.1.1
   Phosphate + Maltotetraose => D-Glucose 1-phosphate + Maltotriose  (cytosol)
   Genes: Shewanella_baltica_S15_bc12__testmultiplegenomes.RAST.CDS.3210
Subsystem: glycogen degradation I

1. molybdenum cofactor cytidylyltransferase, EC 2.7.7.76
   CTP + Mo-molybdopterin <=> Diphosphate + MCD  (cytosol)
   Genes: Shewanella_baltica_S15_bc12__testmultiplegenomes.RAST.CDS.2837
Subsystem: cytidylyl molybdenum cofactor biosynthesis

1. L lysine 8 amino 7 oxononanoate aminotransferase, EC 2.6.1.105
   L-Lysine + 8-Amino-7-oxononanoate <=> 7,8-Diaminononanoate + L 2 Aminoadipate 6 semialdehyde  (cytosol)
   Genes: Shewanella_baltica_S15_bc12__testmultiplegenomes.RAST.CDS.1858
Subsystem: biotin biosynthesis II

1. R_rxn41683
   H+ + M02488 + Mo-molybdopterin <=> H2O + bis(molybdenum cofactor)  (cytosol)
   Genes: Shewanella_baltica_S15_bc12__testmultiplegenomes.RAST.CDS.4658
2. R_rxn44539, EC 2.7.7.77
   2 GTP + bis(molybdenum cofactor) <=> 2 Diphosphate + bis(guanylyl molybdopterin) cofactor  (cytosol)
   Genes: Shewanella_baltica_S15_bc12__testmultiplegenomes.RAST.CDS.4658
Subsystem: bis(guanylyl molybdenum cofactor) biosynthesis

1. R_rxn42682, EC 1.14.13.195
   O2 + NADPH + Ornithine <=> H2O + NADP+ + (2S)-2-azaniumyl-5-(hydroxyamino)pentanoate  (cytosol)
   Genes: Shewanella_baltica_S15_bc12__testmultiplegenomes.RAST.CDS.2819
Subsystem: pyoverdine I biosynthesis

1. R_rxn42709, EC 4.1.99.19
   NADPH + S-Adenosyl-L-methionine + L-Tyrosine <=> NADP+ + L-Methionine + 5'-Deoxyadenosine + imogly + P-Cresol  (cytosol)
   Genes: Shewanella_baltica_S15_bc12__testmultiplegenomes.RAST.CDS.2412
Subsystem: thiazole biosynthesis I (facultative anaerobic bacteria)

1. R_rxn43581, EC 1.17.7.3
   H2O + 1-hydroxy-2-methyl-2-(E)-butenyl 4-diphosphate + Oxidized-flavodoxins <=> 2 H+ + 2-C-methyl-D-erythritol 2,4-cyclodiphosphate + Reduced-flavodoxins  (cytosol)
   Genes: Shewanella_baltica_S15_bc12__testmultiplegenomes.RAST.CDS.1395
Subsystem: methylerythritol phosphate pathway I

1. R_rxn46184, EC 1.2.7.12
   H2O + 2 Oxidized ferredoxin + Formyl-methanofurans <=> H+ + CO2 + 2 Reduced ferredoxin + Methanofurans  (cytosol)
   Genes: Shewanella_baltica_S15_bc12__testmultiplegenomes.RAST.CDS.1570
Subsystem: methanogenesis from H2 and CO2

1. R_rxn46694, EC 2.5.1.129
   Reduced FMN + DMAP <=> Phosphate + 3,3,4,5-tetramethyl-7-[(2S,3S,4R)-2,3,4-trihydroxy-5-(phosphonatooxy)pentyl]-2,3-dihydro-1H,7H-naphtho[1,8-fg]pteridine-9,11(8H,10H)-dione  (cytosol)
   Genes: Shewanella_baltica_S15_bc12__testmultiplegenomes.RAST.CDS.782
Subsystem: prenylated FMNH2 biosynthesis